1952413.0 (lanl/friendlyNets): Folate biosynthesis
Organism: Ruminococcaceae bacterium UBA6392
3 reactions and 3 genes.
The model file names no subsystems; reactions are grouped by the subsystem or pathway that their identifiers have in BiGG, VMH, KEGG or MetaCyc, so a group may be only a fragment of its pathway.

1. 2-Amino-4-hydroxy-6-(erythro-1,2,3-trihydroxypropyl) dihydropteridine triphosphate phosphohydrolase (alkaline optimum), EC 3.1.3.1
   7,8-Dihydroneopterin 3'-triphosphate + 3 H2O → Dihydroneopterin + 3 Phosphate + 3 H+  (cytosol)
   Genes: MCX7657196.1

2. 7,8-dihydropteroate:L-glutamate ligase (ADP-forming), EC 6.3.2.12, 6.3.2.17
   Dihydropteroate + ATP + L-Glutamate → Dihydrofolate + ADP + Phosphate + H+  (cytosol)
   Genes: (MCX7657412.1 or MCX7658529.1) and (MCX7657412.1 or MCX7658529.1)

3. Tetrahydrofolate:L-glutamate gamma-ligase (ADP-forming), EC 6.3.2.17
   ATP + L-Glutamate + Tetrahydrofolate → THF-L-glutamate + ADP + Phosphate + H+  (cytosol)
   Genes: MCX7657412.1 or MCX7658529.1

Genes: MCX7657196.1, MCX7657412.1, MCX7658529.1